Phosphatidylethanolamine Biosynthesis PE(20:0/20:4(6E,8Z,11Z,13E)-2OH(5S,15S)) (SMP0127344, PW128963)

Organism: Homo sapiens
Category: Metabolic

Summary
Phosphatidylethanolamines (PE) are a class of phospholipids that incorporate a phosphoric acid headgroup into a diacylglycerol backbone. They are the second most abundant phospholipid in eukaryotic cell membranes, and contrary to phosphatidylcholine, it is concentrated with phosphatidylserine in the cell membrane's inner leaflet. In Homo sapiens, there exist two phosphatidylethanolamine biosynthesis pathways. In the visualization, all enzymes that are dark green in colour are membrane-localized. The first pathway synthesizes phosphatidylethanolamine from ethanolamine via the Kennedy pathway. First, the cytosol-localized enzyme choline/ethanolamine kinase catalyzes the conversion of choline into phosphocholine. Second, choline-phosphate cytidylyltransferase, localized to the endoplasmic reticulum membrane, catalyzes the conversion of phosphocholine to CDP-choline. Last, choline/ethanolaminephosphotransferase catalyzes phosphatidylcholine biosynthesis from CDP-choline. It requires either magnesium or manganese ions as cofactors. Phosphatidylethanolamine is also synthesized from phosphatidylserine at the mitochondrial inner membrane by phosphatidylserine decarboxylase. Phosphatidylserine, itself, is synthesized using a base-exchange reaction with phosphatidylcholine. This reaction is catalyzed by phosphatidylserine synthase which is located in the endoplasmic reticulum membrane.

Reactions among these elements
1. Ethanolamine + Adenosine triphosphate => O-Phosphoethanolamine + Adenosine diphosphate + Hydrogen Ion; catalysed by Choline/ethanolamine kinase (CHKA)
2. Cytidine triphosphate + O-Phosphoethanolamine => Pyrophosphate + CDP-ethanolamine; catalysed by Ethanolamine-phosphate cytidylyltransferase (PCYT2)

Proteins
Choline/ethanolamine kinase (CHKB, Q9Y259); Ethanolamine-phosphate cytidylyltransferase (PCYT2, Q99447); PhosphatidylSerine SYnthase; Choline/EthanolaminePhosphoTransferase

Genes in the diagram
CHKA, PTDSS1, PISD, CEPT1

Metabolites
Adenosine diphosphate; Adenosine triphosphate; Carbon dioxide; CDP-ethanolamine; Choline; Cytidine monophosphate; Cytidine triphosphate; Ethanolamine; Hydrogen Ion; L-Serine; O-Phosphoethanolamine; Phosphatidylcholine; Pyrophosphate

References
PMID 22791820, PMID 10893425, PMID 19915674, PMID 1618328, PMID 16554811, PMID 15489334, PMID 9083101, PMID 14702039